One subsystem of 536232.3 (emmamglass/PATHGENN), a genome-scale metabolic model of Clostridium botulinum A2 str. Kyoto: 3 reactions and 1 gene.
The model file names no subsystems; reactions are grouped by the subsystem or pathway that their identifiers have in BiGG, VMH, KEGG or MetaCyc, so a group may be only a fragment of its pathway.
The model names genes by KEGG entries, such as ccyn:CGC48_05255. These are probably homologs, not this organism's own genes.

reaction | equation | compartment | EC | gene rule | PMID
rxn07804 | Trinitrotoluene + 2 NADPH + 2 H+ <-> 4-Hydroxylamino-2,6-dinitrotoluene + H2O + 2 NADP | cytosol | 1.-.-.- | ccyn:CGC48_05255 | -
rxn07807 | 2 NADH + 2 H+ + Trinitrotoluene <-> H2O + 2 NAD + 4-Hydroxylamino-2,6-dinitrotoluene | cytosol | 1.-.-.- | ccyn:CGC48_05255 | -
rxn07832 | 2 NADH + 2 H+ + Trinitrotoluene <-> 2-Hydroxylamino-4,6-dinitrotoluene + H2O + 2 NAD | cytosol | 1.-.-.- | ccyn:CGC48_05255 | -

Subsystem: Nitrotoluene degradation